Cardiolipin Biosynthesis CL(i-12:0/a-13:0/a-15:0/i-24:0) (SMP0049499, PW050407)

Organism: Homo sapiens
Category: Disease

Reactions
1. NADH + Dihydroxyacetone phosphate + Hydrogen Ion => NAD + Glycerol 3-phosphate; catalyst: Glycerol-3-phosphate dehydrogenase [NAD(+)], cytoplasmic (GPD1)
2. Isododecanoyl-CoA + Glycerol 3-phosphate => Coenzyme A + LPA(i-12:0/0:0); catalyst: Glycerol-3-phosphate acyltransferase 1, mitochondrial (GPAM)
3. LPA(i-12:0/0:0) + Anteisotridecanoyl-CoA => Coenzyme A + PA(i-12:0/a-13:0); catalyst: 1-acyl-sn-glycerol-3-phosphate acyltransferase epsilon (AGPAT5)
4. Cytidine triphosphate + PA(i-12:0/a-13:0) => CDP-DG(i-12:0/a-13:0) + Pyrophosphate; catalyst: Phosphatidate cytidylyltransferase 2 (CDS2); EC 2.7.7.41
5. CDP-DG(i-12:0/a-13:0) + Glycerol 3-phosphate => Cytidine monophosphate + PGP(i-12:0/a-13:0); catalyst: CDP-diacylglycerol--glycerol-3-phosphate 3-phosphatidyltransferase, mitochondrial (PGS1); EC 2.7.8.5
6. Water + PGP(i-12:0/a-13:0) => PG(i-12:0/a-13:0) + Phosphate; catalyst: Phosphatidylglycerophosphatase and protein-tyrosine phosphatase 1 (PTPMT1)
7. CDP-DG(a-15:0/i-24:0) + PG(i-12:0/a-13:0) => Cytidine monophosphate + CL(i-12:0/a-13:0/a-15:0/i-24:0); catalyst: Cardiolipin synthase (CRLS1)

Linked pathways
Glycolysis via Dihydroxyacetone phosphate

Proteins
Phosphatidate cytidylyltransferase 2 (CDS2, O95674); Cardiolipin synthase (CRLS1, Q9UJA2); CDP-diacylglycerol--glycerol-3-phosphate 3-phosphatidyltransferase, mitochondrial (PGS1, Q32NB8); Glycerol-3-phosphate acyltransferase 1, mitochondrial (GPAM, Q9HCL2); Glycerol-3-phosphate dehydrogenase [NAD(+)], cytoplasmic (GPD1, P21695); Phosphatidylglycerophosphatase and protein-tyrosine phosphatase 1 (PTPMT1, Q8WUK0); 1-acyl-sn-glycerol-3-phosphate acyltransferase epsilon (AGPAT5, Q9NUQ2)

Metabolites
Anteisotridecanoyl-CoA; CDP-DG(a-15:0/i-24:0); CDP-DG(i-12:0/a-13:0); CL(i-12:0/a-13:0/a-15:0/i-24:0); Coenzyme A; Cytidine monophosphate; Cytidine triphosphate; Dihydroxyacetone phosphate; Glycerol 3-phosphate; Hydrogen Ion; Isododecanoyl-CoA; LPA(i-12:0/0:0); NAD; NADH; PA(i-12:0/a-13:0); PG(i-12:0/a-13:0); PGP(i-12:0/a-13:0); Phosphate; Pyrophosphate; Water

Summary
Cardiolipin (CL) is an important component of the inner mitochondrial membrane where it constitutes about 20% of the total lipid composition. It is essential for the optimal function of numerous enzymes that are involved in mitochondrial energy metabolism. (Wikipedia) Cardiolipin biosynthesis occurs mainly in the mitochondria, but there also exists an alternative synthesis route for CDP-diacylglycerol that takes place in the endoplasmic reticulum. This second route may supplement this pathway. All membrane-localized enzymes are coloured dark green in the image. First, dihydroxyacetone phosphate (or glycerone phosphate) from glycolysis is used by the cytosolic enzyme glycerol-3-phosphate dehydrogenase [NAD(+)] to synthesize sn-glycerol 3-phosphate. Second, the mitochondrial outer membrane enzyme glycerol-3-phosphate acyltransferase esterifies an acyl-group to the sn-1 position of sn-glycerol 3-phosphate to form 1-acyl-sn-glycerol 3-phosphate (lysophosphatidic acid or LPA). Third, the enzyme 1-acyl-sn-glycerol-3-phosphate acyltransferase converts LPA into phosphatidic acid (PA or 1,2-diacyl-sn-glycerol 3-phosphate) by esterifying an acyl-group to the sn-2 position of the glycerol backbone. PA is then transferred to the inner mitochondrial membrane to continue cardiolipin synthesis. Fourth, magnesium-dependent phosphatidate cytidylyltransferase catalyzes the conversion of PA into CDP-diacylglycerol. Fifth, CDP-diacylglycerol--glycerol-3-phosphate 3-phosphatidyltransferase synthesizes phosphatidylglycerophosphate (PGP). Sixth, phosphatidylglycerophosphatase and protein-tyrosine phosphatase dephosphorylates PGP to form phosphatidylglycerol (PG). Last, cardiolipin synthase catalyzes the synthesis of cardiolipin by transferring a phosphatidyl group from a second CDP-diacylglycerol to PG. It requires a divalent metal cation cofactor. Newly synthesized cardiolipins undergo remodeling, a process carried out by the enzyme tafazzin. A mutated tafazzin gene disrupts this post-synthetic remodeling and causes Barth syndrome (BTHS), an X-linked human disease (PMID: 16973164). BTHS patients seem to lack acyl specificity and consequently, many potential cardiolipin species can exist (PMID: 16226238).

References
PMID 16678169, PMID 21173190, PMID 22409430, PMID 18238778, PMID 16460752, PMID 24549054, PMID 7772607, PMID 14702039, PMID 17974005